Metabolic pathways - Micromys minutus (European harvest mouse) (part 4 of 5)
KEGG pathway mmiu01100
Organism: Micromys minutus (European harvest mouse)
Projected from a reference pathway through KEGG orthologs, so not all of it need apply to this organism.
Only part of this genome's gene assignments is listed here.

Further reactions
- 1-Phosphatidyl-D-myo-inositol <=> 1-Phosphatidyl-1D-myo-inositol 3-phosphate. 1-Phosphatidyl-1D-myo-inositol 3-phosphate + H2O <=> 1-Phosphatidyl-D-myo-inositol + Orthophosphate (R03363, EC 3.1.3.67). Catalysed by phosphatidylinositol-3,4,5-trisphosphate 3-phosphatase and dual-specificity protein phosphatase PTEN: PTEN (308416556).
- 1-Phosphatidyl-D-myo-inositol <=> 1-Phosphatidyl-1D-myo-inositol 4-phosphate. 1-Phosphatidyl-1D-myo-inositol 4-phosphate + H2O <=> 1-Phosphatidyl-D-myo-inositol + Orthophosphate (R11680, EC 3.1.3.-). Catalysed by phosphatidylinositol 4-phosphatase: SACM1L (308433833).
- 1-Phosphatidyl-1D-myo-inositol 4-phosphate <=> 1-Phosphatidyl-D-myo-inositol 4,5-bisphosphate. 1-Phosphatidyl-D-myo-inositol 4,5-bisphosphate + H2O <=> 1-Phosphatidyl-1D-myo-inositol 4-phosphate + Orthophosphate (R04404, EC 3.1.3.36). Catalysed by inositol polyphosphate 5-phosphatase INPP5E: INPP5E (308429314); synaptojanin: SYNJ1 (308422476), SYNJ2 (308439633).
- 1-Phosphatidyl-1D-myo-inositol 4-phosphate <=> 1-Phosphatidyl-1D-myo-inositol 3,4-bisphosphate. ATP + 1-Phosphatidyl-1D-myo-inositol 4-phosphate <=> ADP + 1-Phosphatidyl-1D-myo-inositol 3,4-bisphosphate (R05795, EC 2.7.1.154). Catalysed by phosphatidylinositol-4-phosphate 3-kinase: PIK3C2A, PIK3C2G, PIK3C2B.
- (GlcN)1 (Ino(acyl)-P)1 (Man)4 (EtN)1 (P)1 <=> (GlcN)1 (Ino(acyl)-P)1 (Man)4 (EtN)2 (P)2. Phosphatidylethanolamine + G00140 <=> 1,2-Diacyl-sn-glycerol + G00141 (R05923, EC 2.7.-.-). Catalysed by GPI ethanolamine phosphate transferase 2/3 subunit F: PIGF.
- (GlcN)1 (Ino(acyl)-P)1 (Man)4 (EtN)2 (P)2 <=> (GlcN)1 (Ino(acyl)-P)1 (Man)4 (EtN)3 (P)3. Phosphatidylethanolamine + G00141 <=> 1,2-Diacyl-sn-glycerol + G00151 (R05924, EC 2.7.-.-). Catalysed by GPI ethanolamine phosphate transferase 2/3 subunit F: PIGF.
- L-Homocysteine <=> L-Methionine. S-Methyl-L-methionine + L-Homocysteine <=> 2 L-Methionine (R11063, EC 2.1.1.10). Catalysed by homocysteine S-methyltransferase: LOC308427344 (308427344).
- UDP-glucose <=> D-Glucose 1-phosphate. UDP-glucose + H2O <=> UMP + D-Glucose 1-phosphate (R00287, EC 3.6.1.9). Catalysed by ectonucleotide pyrophosphatase/phosphodiesterase family member 1/3: ENPP1, ENPP3.
- Sucrose <=> D-Glucose + D-Fructose. Sucrose + H2O <=> D-Fructose + D-Glucose (R00801, EC 3.2.1.10, 3.2.1.20, 3.2.1.48). Catalysed by sucrase-isomaltase: SI; neutral alpha-glucosidase C: GANC (308431793).
- D-Glucose 1-phosphate <=> alpha-D-Glucose 1,6-bisphosphate. 3-Phospho-D-glyceroyl phosphate + D-Glucose 1-phosphate <=> 3-Phospho-D-glycerate + alpha-D-Glucose 1,6-bisphosphate (R01660, EC 2.7.1.106). Catalysed by glucose-1,6-bisphosphate synthase: PGM2L1 (308417343).
- D-Glucuronolactone <=> D-Glucarate. D-Glucuronolactone + NAD+ + 2 H2O <=> D-Glucarate + NADH + H+ (R02957, EC 1.2.1.3). Catalysed by aldehyde dehydrogenase family 9 member A1: ALDH9A1.
- Indole-3-acetaldehyde <=> Indole-3-acetate. Indole-3-acetaldehyde + NAD+ + H2O <=> Indole-3-acetate + NADH + H+ (R02678, EC 1.2.1.3). Catalysed by aldehyde dehydrogenase family 9 member A1: ALDH9A1.
- L-Kynurenine <=> 4-(2-Aminophenyl)-2,4-dioxobutanoate. L-Kynurenine + 2-Oxoglutarate <=> 4-(2-Aminophenyl)-2,4-dioxobutanoate + L-Glutamate (R01956, EC 2.6.1.7). Catalysed by kynurenine---oxoglutarate transaminase / cysteine-S-conjugate beta-lyase / glutamine---phenylpyruvate transaminase: KYAT3, KYAT1.
- 1-Methylnicotinamide <=> N1-Methyl-4-pyridone-5-carboxamide. 1-Methylnicotinamide + Oxygen + H2O <=> N1-Methyl-4-pyridone-5-carboxamide + Hydrogen peroxide + H+ (R04085, EC 1.2.3.1). Catalysed by aldehyde oxidase: AOX1, LOC308433109, LOC308433111, LOC308433113.
- 1-Methylnicotinamide <=> N1-Methyl-2-pyridone-5-carboxamide. 1-Methylnicotinamide + Oxygen + H2O <=> N1-Methyl-2-pyridone-5-carboxamide + Hydrogen peroxide + H+ (R08408, EC 1.2.3.1). Catalysed by aldehyde oxidase: AOX1, LOC308433109, LOC308433111, LOC308433113.
- Nicotinate D-ribonucleotide <=> Deamino-NAD+. Deamino-NAD+ + H2O <=> AMP + Nicotinate D-ribonucleotide (R03004, EC 3.6.1.22, 3.6.1.9). Catalysed by ectonucleotide pyrophosphatase/phosphodiesterase family member 1/3: ENPP1, ENPP3; NAD+ diphosphatase: NUDT13 (308427967), NUDT12 (308433288).
- Nicotinate D-ribonucleotide <=> Nicotinate D-ribonucleoside. Nicotinate D-ribonucleotide + H2O <=> Nicotinate D-ribonucleoside + Orthophosphate (R03346, EC 3.1.3.5). Catalysed by 5'-nucleotidase: NT5C2, NT5C, NT5M, NT5C1B.
- NAD+ <=> Nicotinamide. NAD+ + Histone N6-acetyl-L-lysine + H2O <=> Nicotinamide + Histone-L-lysine + O-Acetyl-ADP-ribose + H+ (R10633, EC 2.3.1.286). Catalysed by NAD-dependent protein deacetylase sirtuin 3: SIRT3 (308416318); NAD-dependent protein deacetylase sirtuin 5: SIRT5 (308413475).
- NAD+ <=> Nicotinamide. NAD+ + Protein N6-acetyl-L-lysine + H2O <=> Nicotinamide + Protein lysine + O-Acetyl-ADP-ribose + H+ (R10634, EC 2.3.1.286). Catalysed by NAD-dependent protein deacetylase sirtuin 3: SIRT3; NAD-dependent protein deacetylase sirtuin 5: SIRT5.
- NAD+ <=> NADP+. NADPH + NAD+ + H+ <=> NADP+ + NADH + H+ (R13176, EC 7.1.1.1). Catalysed by proton-translocating NAD(P)+ transhydrogenase: NNT (308433462).
- dGDP <=> dGTP. dGTP + Pyruvate <=> dGDP + Phosphoenolpyruvate (R01858, EC 2.7.1.40). Catalysed by pyruvate kinase: PKM.
- Links Enzyme N6-(lipoyl)lysine + 4-Methyl-2-oxopentanoate and [Dihydrolipoyllysine-residue (2-methylpropanoyl)transferase] S-(3-methylbutanoyl)dihydrolipoyllysine. 4-Methyl-2-oxopentanoate + Enzyme N6-(lipoyl)lysine <=> [Dihydrolipoyllysine-residue (2-methylpropanoyl)transferase] S-(3-methylbutanoyl)dihydrolipoyllysine + CO2 (R01702, EC 1.2.4.4). Catalysed by 2-oxoisovalerate dehydrogenase E1 component subunit alpha: BCKDHA.
- L-Arginine <=> N(omega)-Hydroxyarginine. L-Arginine + Oxygen + NADPH + H+ <=> N(omega)-Hydroxyarginine + NADP+ + H2O (R00558, EC 1.14.13.39). Catalysed by nitric-oxide synthase, brain: NOS1 (308439510); nitric-oxide synthase, inducible: NOS2 (308425799).
- N(omega)-Hydroxyarginine <=> Nitric oxide. NADPH + 2 N(omega)-Hydroxyarginine + 2 Oxygen + H+ <=> NADP+ + 2 Nitric oxide + 2 L-Citrulline + 2 H2O (R00111, EC 1.14.13.39). Catalysed by nitric-oxide synthase, brain: NOS1; nitric-oxide synthase, inducible: NOS2.
- 4-Guanidinobutanoate <=> 4-Aminobutanoate. L-Arginine + 4-Aminobutanoate <=> L-Ornithine + 4-Guanidinobutanoate (R01989, EC 2.1.4.1). Catalysed by glycine amidinotransferase: GATM.
- 4-Aminobutanoate <=> Homocarnosine. Homocarnosine + H2O <=> 4-Aminobutanoate + L-Histidine (R01992, EC 3.4.13.20). Catalysed by beta-Ala-His dipeptidase: CNDP1.
- D-Arginine <=> 5-Guanidino-2-oxopentanoate. D-Arginine + H2O + Oxygen <=> 5-Guanidino-2-oxopentanoate + Ammonia + Hydrogen peroxide (R02923, EC 1.4.3.3). Catalysed by D-amino-acid oxidase: DAO.
- L-Citrulline <=> L-Arginine. 2 L-Arginine + 4 Oxygen + 3 NADPH + 3 H+ <=> 2 Nitric oxide + 2 L-Citrulline + 3 NADP+ + 4 H2O (R00557, EC 1.14.13.39). Catalysed by nitric-oxide synthase, brain: NOS1; nitric-oxide synthase, inducible: NOS2.
- D-Gluconic acid <=> D-Glucono-1,5-lactone. D-Glucono-1,5-lactone + H2O <=> D-Gluconic acid (R01519, EC 3.1.1.17). Catalysed by gluconolactonase: RGN.
- D-Gluconic acid <=> 6-Phospho-D-gluconate. ATP + D-Gluconic acid <=> ADP + 6-Phospho-D-gluconate (R01737, EC 2.7.1.12). Catalysed by gluconokinase: IDNK (308436328).
- Pregnenolone <=> 3beta-Hydroxypregn-5-en-20-one sulfate. Pregnenolone + Sulfate <=> 3beta-Hydroxypregn-5-en-20-one sulfate + H2O (R08942, EC 3.1.6.2). Catalysed by steryl-sulfatase: LOC308427244.
- Pregnenolone <=> 3beta-Hydroxypregn-5-en-20-one sulfate. Pregnenolone + 3'-Phosphoadenylyl sulfate <=> 3beta-Hydroxypregn-5-en-20-one sulfate + Adenosine 3',5'-bisphosphate (R08978, EC 2.8.2.2). Catalysed by alcohol sulfotransferase: SULT2B1.
- Androstenedione <=> 5alpha-Androstane-3,17-dione. 5alpha-Androstane-3,17-dione + NADP+ <=> Androstenedione + NADPH + H+ (R10242, EC 1.3.1.22). Catalysed by 3-oxo-5-alpha-steroid 4-dehydrogenase 3 / polyprenol reductase: SRD5A3.
- Dehydroepiandrosterone <=> Dehydroepiandrosterone sulfate. Dehydroepiandrosterone sulfate + H2O <=> Dehydroepiandrosterone + Sulfate (R03404, EC 3.1.6.2). Catalysed by steryl-sulfatase: LOC308427244.
- Dehydroepiandrosterone <=> Dehydroepiandrosterone sulfate. 3'-Phosphoadenylyl sulfate + Dehydroepiandrosterone <=> Adenosine 3',5'-bisphosphate + Dehydroepiandrosterone sulfate (R03405, EC 2.8.2.2). Catalysed by alcohol sulfotransferase: SULT2B1.
- Estrone <=> Estradiol-17beta. Estradiol-17beta + NAD+ <=> Estrone + NADH + H+ (R02352, EC 1.1.1.62). Catalysed by 17beta-estradiol 17-dehydrogenase: HSD17B1 (308426519); 17beta-estradiol 17-dehydrogenase / 3alpha(17beta)-hydroxysteroid dehydrogenase (NAD+): HSD17B2.
- Estriol <=> 16alpha-Hydroxyestrone. Estriol + NAD+ <=> 16alpha-Hydroxyestrone + NADH + H+ (R04681, EC 1.1.1.62). Catalysed by 17beta-estradiol 17-dehydrogenase: HSD17B1; 17beta-estradiol 17-dehydrogenase / 3alpha(17beta)-hydroxysteroid dehydrogenase (NAD+): HSD17B2.
- Estriol <=> 16alpha-Hydroxyestrone. Estriol + NADP+ <=> 16alpha-Hydroxyestrone + NADPH + H+ (R04682, EC 1.1.1.62). Catalysed by 17beta-estradiol 17-dehydrogenase: HSD17B1; 17beta-estradiol 17-dehydrogenase / 3alpha(17beta)-hydroxysteroid dehydrogenase (NAD+): HSD17B2.
- Estrone <=> Estradiol-17beta. Estradiol-17beta + NADP+ <=> Estrone + NADPH + H+ (R02353, EC 1.1.1.62). Catalysed by 17beta-estradiol 17-dehydrogenase: HSD17B1; 17beta-estradiol 17-dehydrogenase / 3alpha(17beta)-hydroxysteroid dehydrogenase (NAD+): HSD17B2.
- dTTP <=> dTMP. dTTP + H2O <=> dTMP + Diphosphate (R11323, EC 3.6.1.9). Catalysed by ectonucleotide pyrophosphatase/phosphodiesterase family member 1/3: ENPP1, ENPP3.
- Thymidine <=> dTMP. dTMP + H2O <=> Thymidine + Orthophosphate (R01569, EC 3.1.3.5). Catalysed by 5'-nucleotidase: NT5C2, NT5C, NT5M, NT5C1B.
- Sialyl T antigen <=> (Gal)1 (GalNAc)1 (Neu5Ac)2 (Ser/Thr)1. CMP-N-acetylneuraminate + Sialyl T antigen <=> CMP + G00027 (R05914, EC 2.4.3.7). Catalysed by N-acetylgalactosaminide alpha-2,6-sialyltransferase (sialyltransferase 7D): ST6GALNAC4 (308428940).
- Biotin <=> Biotinyl-5'-AMP. ATP + Biotin <=> Diphosphate + Biotinyl-5'-AMP (R01074, EC 6.3.4.10, 6.3.4.11, 6.3.4.15, 6.3.4.9). Catalysed by biotin---protein ligase: HLCS (308422666).
- Biotinyl-5'-AMP <=> Holo-[carboxylase]. Biotinyl-5'-AMP + Apo-[carboxylase] <=> AMP + Holo-[carboxylase] (R05145, EC 6.3.4.10, 6.3.4.11, 6.3.4.15, 6.3.4.9). Catalysed by biotin---protein ligase: HLCS.
- Maltose <=> D-Glucose. Maltose + H2O <=> 2 D-Glucose (R00028, EC 3.2.1.20). Catalysed by neutral alpha-glucosidase C: GANC.
- 6-Lactoyl-5,6,7,8-tetrahydropterin <=> Tetrahydrobiopterin. Tetrahydrobiopterin + NADP+ <=> 6-Lactoyl-5,6,7,8-tetrahydropterin + NADPH + H+ (R01813, EC 1.1.1.153). Catalysed by sepiapterin reductase: SPR, LOC308432235.
- Tetrahydrobiopterin <=> Dihydrobiopterin. Dihydrobiopterin + NADH + H+ <=> Tetrahydrobiopterin + NAD+ (R01793, EC 1.5.1.34). Catalysed by dihydropteridine reductase: QDPR (308430783).
- 7,8-Dihydrobiopterin <=> Sepiapterin. 7,8-Dihydrobiopterin + NADP+ <=> Sepiapterin + NADPH + H+ (R02975, EC 1.1.1.153). Catalysed by sepiapterin reductase: SPR, LOC308432235.
- Tetrahydrobiopterin <=> Dihydrobiopterin. Dihydrobiopterin + NADPH + H+ <=> Tetrahydrobiopterin + NADP+ (R01794, EC 1.5.1.34). Catalysed by dihydropteridine reductase: QDPR.
- 6-(1'-Hydroxy-2'-oxopropyl)-tetrahydropterin <=> 6-Pyruvoyltetrahydropterin. 6-(1'-Hydroxy-2'-oxopropyl)-tetrahydropterin + NADP+ <=> 6-Pyruvoyltetrahydropterin + NADPH + H+ (R11763, EC 1.1.1.153). Catalysed by sepiapterin reductase: SPR, LOC308432235.
- Tetrahydrobiopterin <=> 7,8-Dihydrobiopterin. Tetrahydrobiopterin + NADP+ <=> 7,8-Dihydrobiopterin + NADPH + H+ (R11765, EC 1.5.1.3). Catalysed by dihydrofolate reductase: DHFR.
- Tyramine <=> 4-Hydroxyphenylacetaldehyde. Tyramine + H2O + Oxygen <=> 4-Hydroxyphenylacetaldehyde + Ammonia + Hydrogen peroxide (R02382, EC 1.4.3.21). Catalysed by primary-amine oxidase: AOC3, AOC2.
- 1,3-Diaminopropane <=> 3-Aminopropanal. 1,3-Diaminopropane + Oxygen + H2O <=> 3-Aminopropanal + Ammonia + Hydrogen peroxide (R03139, EC 1.4.3.21). Catalysed by primary-amine oxidase: AOC3, AOC2.
- Sphinganine <=> Sphinganine 1-phosphate. ATP + Sphinganine <=> ADP + Sphinganine 1-phosphate (R02976, EC 2.7.1.91). Catalysed by sphingosine kinase: SPHK2.
- Sphinganine <=> Sphinganine 1-phosphate. Sphinganine 1-phosphate + H2O <=> Sphinganine + Orthophosphate (R06520, EC 3.1.3.4). Catalysed by phospholipid phosphatase: PLPP3, PLPP1, PLPP2.
- N-Acylsphingosine <=> Ceramide 1-phosphate. ATP + N-Acylsphingosine <=> ADP + Ceramide 1-phosphate (R01495, EC 2.7.1.138). Catalysed by ceramide kinase: CERK (308438445).
- N-Acylsphingosine <=> Sphingosine. Acyl-CoA + Sphingosine <=> CoA + N-Acylsphingosine (R01496, EC 2.3.1.297, 2.3.1.298). Catalysed by very-long-chain ceramide synthase / ultra-long-chain ceramide synthase: CERS3.
- Sphingosine <=> Sphingosine 1-phosphate. Sphingosine 1-phosphate + H2O <=> Sphingosine + Orthophosphate (R06521, EC 3.1.3.4). Catalysed by phospholipid phosphatase: PLPP3, PLPP1, PLPP2.
- Sphingosine <=> Psychosine. Psychosine + H2O <=> D-Galactose + Sphingosine (R13179, EC 3.2.1.46). Catalysed by galactosylceramidase: GALC (308437618).
- N-Acylsphingosine <=> Sphingomyelin. Sphingomyelin + H2O <=> N-Acylsphingosine + Choline phosphate (R02541, EC 3.1.4.12). Catalysed by sphingomyelin phosphodiesterase: SMPD1 (308417051).
- N-Acylsphingosine <=> Galactosylceramide. Galactosylceramide + H2O <=> D-Galactose + N-Acylsphingosine (R03617, EC 3.2.1.46). Catalysed by galactosylceramidase: GALC.
- Galactosylceramide <=> Sulfatide. Sulfatide + H2O <=> Galactosylceramide + Sulfate (R04856, EC 3.1.6.8). Catalysed by arylsulfatase A: ARSA (308438448).
- N-Acylsphingosine <=> Ceramide 1-phosphate. Ceramide 1-phosphate + H2O <=> N-Acylsphingosine + Orthophosphate (R06522, EC 3.1.3.4). Catalysed by phospholipid phosphatase: PLPP3, PLPP1, PLPP2.
- N-Acylsphingosine <=> Sphingomyelin. N-Acylsphingosine + Phosphatidylcholine <=> Sphingomyelin + 1,2-Diacyl-sn-glycerol (R08969, EC 2.7.8.27). Catalysed by sphingomyelin synthase / ceramide phosphoethanolamine synthase / phosphatidylethanolamine phospholipase C: SGMS2 (308419785).
- Molybdoenzyme molybdenum cofactor <=> Thio-molybdenum cofactor. Molybdoenzyme molybdenum cofactor + L-Cysteine + Reduced acceptor + H+ <=> Thio-molybdenum cofactor + L-Alanine + H2O + Acceptor (R11583, EC 2.8.1.9). Catalysed by molybdenum cofactor sulfurtransferase: MOCOS (308423643).
- Dopamine <=> 3,4-Dihydroxyphenylacetaldehyde. Dopamine + H2O + Oxygen <=> 3,4-Dihydroxyphenylacetaldehyde + Ammonia + Hydrogen peroxide (R04300, EC 1.4.3.21). Catalysed by primary-amine oxidase: AOC3, AOC2.
- Dopamine <=> 3-Methoxytyramine. S-Adenosyl-L-methionine + Dopamine <=> S-Adenosyl-L-homocysteine + 3-Methoxytyramine (R04301, EC 2.1.1.6). Catalysed by catechol O-methyltransferase: LOC308416773 (308416773), COMT (308422492).
- Homovanillate <=> 3,4-Dihydroxyphenylacetate. S-Adenosyl-L-methionine + 3,4-Dihydroxyphenylacetate <=> S-Adenosyl-L-homocysteine + Homovanillate (R03304, EC 2.1.1.6). Catalysed by catechol O-methyltransferase: LOC308416773, COMT.
- gamma-L-Glutamyl-L-cysteine <=> 5-Oxoproline + L-Cysteine (R02743, EC 4.3.2.9). Catalysed by gamma-glutamylcyclotransferase: GGCT (308432784).
- 5-Oxoproline <=> L-Glutamate. ATP + 5-Oxoproline + 2 H2O <=> ADP + Orthophosphate + L-Glutamate (R00251, EC 3.5.2.9). Catalysed by 5-oxoprolinase (ATP-hydrolysing): OPLAH (308437989).
- Propanoate <=> Propanoyl-CoA. ATP + Propanoate + CoA <=> AMP + Diphosphate + Propanoyl-CoA (R00925, EC 6.2.1.1, 6.2.1.17). Catalysed by acetyl-CoA synthetase: ACSS2, ACSS1; propionyl-CoA synthetase: ACSS3 (308435105).
- myo-Inositol 4-phosphate <=> myo-Inositol. myo-Inositol 4-phosphate + H2O <=> myo-Inositol + Orthophosphate (R01186, EC 3.1.3.25). Catalysed by myo-inositol-1(or 4)-monophosphatase: IMPA2, IMPA1.
- 1D-myo-Inositol 1,3,4,5-tetrakisphosphate <=> 1D-myo-Inositol 1,3,4-trisphosphate. ATP + 1D-myo-Inositol 1,3,4-trisphosphate <=> ADP + 1D-myo-Inositol 1,3,4,5-tetrakisphosphate (R03428, EC 2.7.1.159). Catalysed by inositol-1,3,4-trisphosphate 5/6-kinase / inositol-tetrakisphosphate 1-kinase: ITPK1.
- D-myo-Inositol 1,4,5-trisphosphate <=> 1D-myo-Inositol 1,4,5,6-tetrakisphosphate. ATP + D-myo-Inositol 1,4,5-trisphosphate <=> ADP + 1D-myo-Inositol 1,4,5,6-tetrakisphosphate (R05800, EC 2.7.1.151). Catalysed by inositol-polyphosphate multikinase: IPMK.
- 1D-myo-Inositol 1,4,5,6-tetrakisphosphate <=> 1D-myo-Inositol 1,3,4,5,6-pentakisphosphate. ATP + 1D-myo-Inositol 1,4,5,6-tetrakisphosphate <=> ADP + 1D-myo-Inositol 1,3,4,5,6-pentakisphosphate (R05801, EC 2.7.1.151). Catalysed by inositol-polyphosphate multikinase: IPMK.
- 4-Aminobutyraldehyde <=> 4-Aminobutanoate. 4-Aminobutyraldehyde + NADP+ + H2O <=> 4-Aminobutanoate + NADPH + H+ (R01986, EC 1.2.1.3). Catalysed by aldehyde dehydrogenase family 9 member A1: ALDH9A1.
- 4-Aminobutyraldehyde <=> 4-Aminobutanoate. 4-Aminobutyraldehyde + NAD+ + H2O <=> 4-Aminobutanoate + NADH + H+ (R02549, EC 1.2.1.3). Catalysed by aldehyde dehydrogenase family 9 member A1: ALDH9A1.
- N-Methylputrescine <=> 1-Methylpyrrolinium. N-Methylputrescine + Oxygen + H+ <=> 1-Methylpyrrolinium + Hydrogen peroxide + Ammonia (R04027, EC 1.4.3.21). Catalysed by primary-amine oxidase: AOC3, AOC2.
- L-Adrenaline <=> L-Metanephrine. S-Adenosyl-L-methionine + L-Adrenaline <=> S-Adenosyl-L-homocysteine + L-Metanephrine (R02920, EC 2.1.1.6). Catalysed by catechol O-methyltransferase: LOC308416773, COMT.
- 3,4-Dihydroxyphenylethyleneglycol <=> 3-Methoxy-4-hydroxyphenylethyleneglycol. S-Adenosyl-L-methionine + 3,4-Dihydroxyphenylethyleneglycol <=> S-Adenosyl-L-homocysteine + 3-Methoxy-4-hydroxyphenylethyleneglycol (R04881, EC 2.1.1.6). Catalysed by catechol O-methyltransferase: LOC308416773, COMT.
- 3,4-Dihydroxymandelate <=> 3-Methoxy-4-hydroxymandelate. S-Adenosyl-L-methionine + 3,4-Dihydroxymandelate <=> S-Adenosyl-L-homocysteine + 3-Methoxy-4-hydroxymandelate (R04887, EC 2.1.1.6). Catalysed by catechol O-methyltransferase: LOC308416773, COMT.
- L-Noradrenaline <=> L-Normetanephrine. S-Adenosyl-L-methionine + L-Noradrenaline <=> S-Adenosyl-L-homocysteine + L-Normetanephrine (R02534, EC 2.1.1.6). Catalysed by catechol O-methyltransferase: LOC308416773, COMT.
- UDP-alpha-D-galactose <=> Lactose. UDP-alpha-D-galactose + D-Glucose <=> UDP + Lactose (R00503, EC 2.4.1.22). Catalysed by beta-1,4-galactosyltransferase 1: B4GALT1.
- Lactose <=> alpha-D-Glucose + D-Galactose. Lactose + H2O <=> alpha-D-Glucose + D-Galactose (R01678, EC 3.2.1.108). Catalysed by lactase-phlorizin hydrolase: LCT (308421523).
- Raffinose <=> Sucrose. Raffinose + H2O <=> D-Galactose + Sucrose (R01103, EC 3.2.1.22). Catalysed by alpha-galactosidase: GLA (308415423).
- Melibiose <=> D-Glucose. Melibiose + H2O <=> D-Galactose + D-Glucose (R01101, EC 3.2.1.22). Catalysed by alpha-galactosidase: GLA.
- D-Gal alpha 1->6D-Gal alpha 1->6D-Glucose <=> D-Galactose. D-Gal alpha 1->6D-Gal alpha 1->6D-Glucose + H2O <=> D-Galactose + Melibiose (R05549, EC 3.2.1.22). Catalysed by alpha-galactosidase: GLA.
- Raffinose <=> Stachyose. Stachyose + H2O <=> Raffinose + D-Galactose (R03634, EC 3.2.1.22). Catalysed by alpha-galactosidase: GLA.
- 2-Acetyl-1-alkyl-sn-glycero-3-phosphocholine <=> 1-Organyl-2-lyso-sn-glycero-3-phosphocholine. Acetyl-CoA + 1-Organyl-2-lyso-sn-glycero-3-phosphocholine <=> CoA + 2-Acetyl-1-alkyl-sn-glycero-3-phosphocholine (R03437, EC 2.3.1.67). Catalysed by lysophospholipid acyltransferase: LPCAT4 (308431712).
- 1-Organyl-2-lyso-sn-glycero-3-phosphocholine <=> 1-Radyl-2-acyl-sn-glycero-3-phosphocholine. 1-Radyl-2-acyl-sn-glycero-3-phosphocholine + H2O <=> 1-Organyl-2-lyso-sn-glycero-3-phosphocholine + Carboxylate (R07387, EC 3.1.1.4). Catalysed by secretory phospholipase A2: PLA2G10, PLA2G12A, PLA2G2A, PLA2G2D, PLA2G2C, PLA2G5, PLA2G2F, PLA2G2E, PLA2G3, LOC308436691, PLA2G12B, PLA2G1B; phospholipase B1, membrane-associated: PLB1; cytosolic phospholipase A2: PLA2G4C, PLA2G4A, PLA2G4E, PLA2G4B, PLA2G4D, PLA2G4F; calcium-independent phospholipase A2: PLA2G6.
- N-Acetyl-D-glucosamine 6-phosphate <=> D-Glucosamine 6-phosphate. N-Acetyl-D-glucosamine 6-phosphate + H2O <=> D-Glucosamine 6-phosphate + Acetate (R02059, EC 3.5.1.25). Catalysed by N-acetylglucosamine-6-phosphate deacetylase: AMDHD2 (308440324).
- cis-4-Hydroxy-D-proline <=> 1-Pyrroline-4-hydroxy-2-carboxylate. cis-4-Hydroxy-D-proline + Oxygen <=> 1-Pyrroline-4-hydroxy-2-carboxylate + Hydrogen peroxide (R04221, EC 1.4.3.3). Catalysed by D-amino-acid oxidase: DAO.
- Calcidiol <=> Secalciferol. Calcidiol + 2 Reduced adrenal ferredoxin + 2 H+ + Oxygen <=> Secalciferol + 2 Oxidized adrenal ferredoxin + H2O (R09516, EC 1.14.15.16). Catalysed by vitamin D3 24-hydroxylase: CYP24A1 (308426774).
- Calcitriol <=> Calcitetrol. Calcitriol + 2 Reduced adrenal ferredoxin + 2 H+ + Oxygen <=> Calcitetrol + 2 Oxidized adrenal ferredoxin + H2O (R09515, EC 1.14.15.16). Catalysed by vitamin D3 24-hydroxylase: CYP24A1.
- 1-Acylglycerol <=> 1,2-Diacyl-sn-glycerol. Acyl-CoA + 1-Acylglycerol <=> CoA + 1,2-Diacyl-sn-glycerol (R03755, EC 2.3.1.22). Catalysed by 2-acylglycerol O-acyltransferase 1: MOGAT1 (308433052).
- 1-Acylglycerol <=> 1,2-Diacyl-sn-glycerol. 2,3-Dehydroacyl-CoA + 1-Acylglycerol <=> CoA + 1,2-Diacyl-sn-glycerol (R03756, EC 2.3.1.22). Catalysed by 2-acylglycerol O-acyltransferase 1: MOGAT1.
- Lactosylceramide <=> Globotriaosylceramide. H2O + Globotriaosylceramide <=> D-Galactose + Lactosylceramide (R05961, EC 3.2.1.22). Catalysed by alpha-galactosidase: GLA.
- Lactosylceramide <=> iGb3-Cer. UDP-D-galactose + Lactosylceramide <=> UDP + iGb3-Cer (R11320, EC 2.4.1.87). Catalysed by alpha-1,3-galactosyltransferase 2: A3GALT2 (308424514).
- GM3 <=> GM2. UDP-N-acetyl-D-galactosamine + GM3 <=> UDP + GM2 (R05939, EC 2.4.1.92). Catalysed by (N-Acetylneuraminyl)-galactosylglucosylceramide N-acetylgalactosaminyltransferase: B4GALNT1 (308435350).
- GM2 <=> GM1. UDP-D-galactose + GM2 <=> UDP + GM1 (R05941, EC 2.4.1.62). Catalysed by ganglioside galactosyltransferase: B3GALT4 (308436981).
- GD3 <=> GD2. UDP-N-acetyl-D-galactosamine + GD3 <=> UDP + GD2 (R05946, EC 2.4.1.92). Catalysed by (N-Acetylneuraminyl)-galactosylglucosylceramide N-acetylgalactosaminyltransferase: B4GALNT1.
- GD2 <=> GD1b. UDP-D-galactose + GD2 <=> UDP + GD1b (R05948, EC 2.4.1.62). Catalysed by ganglioside galactosyltransferase: B3GALT4.
- GT3 <=> GT2. UDP-N-acetyl-D-galactosamine + GT3 <=> UDP + GT2 (R05952, EC 2.4.1.92). Catalysed by (N-Acetylneuraminyl)-galactosylglucosylceramide N-acetylgalactosaminyltransferase: B4GALNT1.
- GT2 <=> GT1c. UDP-D-galactose + GT2 <=> UDP + GT1c (R05953, EC 2.4.1.62). Catalysed by ganglioside galactosyltransferase: B3GALT4.
- Phosphatidylethanolamine <=> Phosphatidate. Phosphatidylethanolamine + H2O <=> Ethanolamine + Phosphatidate (R02051, EC 3.1.4.4). Catalysed by phospholipase D3/4: PLD3, PLD4.
- D-Glucose 6-phosphate <=> D-Glucose. ATP + D-Glucose <=> ADP + D-Glucose 6-phosphate (R00299, EC 2.7.1.1). Catalysed by hexokinase: HK3, HK2, HK1, HKDC1.
- D-Glucose 6-phosphate <=> D-Glucose. D-Glucose 6-phosphate + H2O <=> D-Glucose + Orthophosphate (R00303, EC 3.1.3.9). Catalysed by glucose-6-phosphatase: G6PC1, G6PC3, G6PC2.
- D-Glucose 6-phosphate <=> 1D-myo-Inositol 3-phosphate (R07324, EC 5.5.1.4). Catalysed by myo-inositol-1-phosphate synthase: ISYNA1 (308429741).
- D-Ornithine <=> 5-Amino-2-oxopentanoic acid. D-Ornithine + H2O + Oxygen <=> 5-Amino-2-oxopentanoic acid + Ammonia + Hydrogen peroxide (R02457, EC 1.4.3.3). Catalysed by D-amino-acid oxidase: DAO.
- Lactosylceramide <=> GA2. UDP-N-acetyl-D-galactosamine + Lactosylceramide <=> UDP + GA2 (R05938, EC 2.4.1.92). Catalysed by (N-Acetylneuraminyl)-galactosylglucosylceramide N-acetylgalactosaminyltransferase: B4GALNT1.
- GA2 <=> Asialo-GM1. UDP-D-galactose + GA2 <=> UDP + Asialo-GM1 (R05956, EC 2.4.1.62). Catalysed by ganglioside galactosyltransferase: B3GALT4.
- Lactosylceramide <=> Lactosylceramide sulfate. 3'-Phosphoadenylyl sulfate + Lactosylceramide <=> Adenosine 3',5'-bisphosphate + Lactosylceramide sulfate (R12960, EC 2.8.2.11). Catalysed by galactosylceramide sulfotransferase: GAL3ST1.
- Lactosylceramide sulfate <=> Gangliotriaosylceramide-II3 sulfate. UDP-N-acetyl-D-galactosamine + Lactosylceramide sulfate <=> UDP + Gangliotriaosylceramide-II3 sulfate (R12962, EC 2.4.1.92). Catalysed by (N-Acetylneuraminyl)-galactosylglucosylceramide N-acetylgalactosaminyltransferase: B4GALNT1.
- Lactosylceramide <=> Lactosylceramide sulfate. Lactosylceramide sulfate + H2O <=> Lactosylceramide + Sulfate (R12961, EC 3.1.6.8). Catalysed by arylsulfatase A: ARSA.
- Glutathione <=> Cys-Gly. Glutathione + H2O <=> Cys-Gly + L-Glutamate (R00494, EC 3.4.19.13). Catalysed by gamma-glutamyltranspeptidase / glutathione hydrolase / leukotriene-C4 hydrolase: GGT1 (308437216), GGT5 (308437275).
- Cys-Gly <=> Glycine + L-Cysteine. Cys-Gly + H2O <=> L-Cysteine + Glycine (R00899, EC 3.4.11.2). Catalysed by aminopeptidase N: ANPEP (308418990).
- Glutathione <=> (5-L-Glutamyl)-L-amino acid. Glutathione + L-Amino acid <=> Cys-Gly + (5-L-Glutamyl)-L-amino acid (R01262, EC 2.3.2.2). Catalysed by gamma-glutamyltranspeptidase / glutathione hydrolase / leukotriene-C4 hydrolase: GGT1, GGT5.
- (5-L-Glutamyl)-L-amino acid <=> 5-Oxoproline. (5-L-Glutamyl)-L-amino acid <=> 5-Oxoproline + L-Amino acid (R03749, EC 4.3.2.9). Catalysed by gamma-glutamylcyclotransferase: GGCT.
- Glutathione <=> R-S-Glutathione. RX + Glutathione <=> Halide + R-S-Glutathione (R03522, EC 2.5.1.18). Catalysed by prostaglandin-H2 D-isomerase / glutathione transferase: HPGDS (308432223); glutathione S-transferase kappa 1: GSTK1 (308432773).
- R-S-Glutathione <=> R-S-Cysteinylglycine. R-S-Glutathione + H2O <=> R-S-Cysteinylglycine + L-Glutamate (R03916, EC 2.3.2.2). Catalysed by gamma-glutamyltranspeptidase / glutathione hydrolase / leukotriene-C4 hydrolase: GGT1, GGT5.
- R-S-Cysteinylglycine <=> S-Substituted L-cysteine. R-S-Cysteinylglycine + H2O <=> S-Substituted L-cysteine + Glycine (R04951, EC 3.4.11.2). Catalysed by aminopeptidase N: ANPEP.
- Glutathione disulfide <=> Glutathione. 2 Glutathione + NADP+ <=> Glutathione disulfide + NADPH + H+ (R00115, EC 1.8.1.7). Catalysed by glutathione reductase (NADPH): GSR (308429799).
- Glutathione <=> 5-Oxoproline + Cys-Gly. Glutathione <=> Cys-Gly + 5-Oxoproline (R11861, EC 4.3.2.7). Catalysed by glutathione-specific gamma-glutamylcyclotransferase: CHAC2 (308419911), CHAC1 (308431785).
- Glutathione disulfide <=> Glutathione. Hydrogen peroxide + 2 Glutathione <=> Glutathione disulfide + 2 H2O (R00274, EC 1.11.1.9). Catalysed by glutathione peroxidase: GPX6 (308421564), GPX5 (308421566), GPX3 (308426567), GPX8 (308433468), GPX1 (308434216), GPX2 (308438320).
- Glutathione disulfide <=> Glutathione. Insulin + 2 Glutathione <=> Reduced insulin + Glutathione disulfide (R02824, EC 1.8.4.2). Catalysed by protein-disulfide reductase (glutathione): TXNDC12 (308424117).
- Glutathione disulfide <=> Glutathione. Protein dithiol + Glutathione disulfide <=> Protein disulfide + 2 Glutathione (R03915, EC 1.8.4.2). Catalysed by protein-disulfide reductase (glutathione): TXNDC12.
- Glutathione disulfide <=> Glutathione. 2 Glutathione + ROOH <=> Glutathione disulfide + H2O + ROH (R12578, EC 1.11.1.27). Catalysed by peroxiredoxin 6: PRDX6.
- Lc4Cer <=> 3'-isoLM1. CMP-N-acetylneuraminate + Lc4Cer <=> CMP + 3'-isoLM1 (R06153, EC 2.4.3.6). Catalysed by N-acetyllactosaminide alpha-2,3-sialyltransferase (sialyltransferase 6): ST3GAL3 (308424049).
- IV2Fuc-Lc4Cer <=> Type IB glycolipid. UDP-D-galactose + IV2Fuc-Lc4Cer <=> UDP + Type IB glycolipid (R06168, EC 2.4.1.37). Catalysed by histo-blood group ABO system transferase: LOC308428795 (308428795), LOC308428799 (308428799).
- nLc5Cer <=> nLc6Cer. UDP-D-galactose + nLc5Cer <=> UDP + nLc6Cer (R06033, EC 2.4.1.-). Catalysed by beta-1,4-galactosyltransferase 1: B4GALT1.
- IV2Fuc-nLc4Cer <=> Type II B antigen. UDP-D-galactose + IV2Fuc-nLc4Cer <=> UDP + Type II B antigen (R06029, EC 2.4.1.37). Catalysed by histo-blood group ABO system transferase: LOC308428795, LOC308428799.
- Dolichyl diphosphate <=> Dolichyl phosphate. Dolichyl diphosphate + H2O <=> Dolichyl phosphate + Orthophosphate (R01004, EC 3.6.1.43). Catalysed by dolichyldiphosphatase: DOLPP1 (308429083).
- P1,P3-Bis(5'-adenosyl) triphosphate <=> ADP. P1,P3-Bis(5'-adenosyl) triphosphate + H2O <=> ADP + AMP (R00187, EC 3.6.1.29). Catalysed by bis(5'-adenosyl)-triphosphatase: FHIT (308428450); ectonucleotide pyrophosphatase/phosphodiesterase family member 4: ENPP4 (308420984).
- Ethanol <=> Acetaldehyde. Ethanol + NADP+ <=> Acetaldehyde + NADPH + H+ (R00746, EC 1.1.1.2). Catalysed by alcohol dehydrogenase (NADP+): LOC308413601, AKR1A1.
- ADP-ribose <=> D-Ribose 5-phosphate. ADP-ribose + H2O <=> AMP + D-Ribose 5-phosphate (R01054, EC 3.6.1.13). Catalysed by ADP-ribose diphosphatase / 8-oxo-dGDP phosphatase / ADP-D-ribose pyrophosphorylase: NUDT5 (308421420).
